Exchange and demand reactions in Homo sapiens (part 1 of 2)
Subsystem of Male whole body metabolic reconstruction, Harvey. (Digital-Metabolic-Twin-Centre/gpuGEM), a genome-scale metabolic model of Homo sapiens. It holds 4784 reactions.

Boundary reactions, nucleus, leaves the system: sIEC_1a25dhvitd3; sIEC_4abut; sIEC_datp; sIEC_dgtp; sIEC_dttp; Gall_13_cis_retn; Kidney_1a25dhvitd3; Brain_13_cis_retn; Muscle_gda1_hs; Skin_13_cis_oretn; Skin_oretn; Retina_gda1_hs; Heart_13_cis_retn; Heart_gda1_hs; Agland_13_cis_retn; Testis_13_cis_retn; Liver_gda1_hs; Pancreas_retn; Brain_sphs1p; Urinarybladder_13_cis_retn; Monocyte_13_cis_retn.
Boundary reactions, endoplasmic reticulum, leaves the system: sIEC_5HPET; sIEC_pe_hs; sIEC_pmtcoa; Colon_5HPET; Skin_ethamp; Retina_ethamp; Scord_ethamp; Stomach_ethamp; Colon_ethamp; Brain_ethamp; CD4Tcells_ethamp; Nkcells_ethamp; Platelet_ethamp.
Boundary reactions, cytosol, leaves the system: sIEC_taur; Colon_kdn; Colon_Lcystin; Colon_ncam; Colon_pnto_R; Colon_akg; Colon_for; Colon_mi145p; Colon_mi14p; Colon_C02712; Colon_no2; Colon_pcreat; Colon_3dhcdchol; Colon_3dhchol; Colon_3dhdchol; Colon_ca24g; Colon_cdca24g; Colon_cdca3g; Colon_dca24g; Colon_dca3g; Colon_hca24g; Colon_hca6g; Colon_thyochol; Colon_4glu56dihdind; Colon_5cysdopa; Colon_4abut; Colon_kynate; Colon_avite1; Colon_btn; Colon_fe3; Colon_pydx; Colon_pydxn; Colon_retinol; Colon_thf; Colon_thmpp; Liver_sprm; Liver_Lcystin; Liver_anth; Liver_ncam; Liver_for; Liver_mqn7; Liver_mqn8; Liver_4abut; Liver_25hvitd2; Gall_sprm; Gall_Lcystin; Gall_anth; Gall_akg; Gall_for; Gall_pcreat; Gall_4glu56dihdind; Gall_srtn; Gall_kynate; Gall_7klitchol; Gall_C02528; Gall_HC02194; Gall_HC02195; Gall_HC02196; Gall_HC02220; Gall_Tyr_ggn; Gall_cholate; Gall_dchac; Gall_dgchol; Gall_dhcholestanate; Gall_fad; Gall_fe3; Gall_gchola; Gall_pydx; Gall_tchola; Gall_tdchola; Gall_tdechola; Gall_thcholstoic; Gall_thmpp; Gall_xol7ah3; Gall_xol7aone; Gall_xoldiolone; Pancreas_for; Pancreas_4glu56dihdind; Pancreas_srtn; Pancreas_kynate; Pancreas_Tyr_ggn; Pancreas_fe3; Kidney_ncam; Kidney_for; Kidney_4glu56dihdind; Kidney_ascb_L; Kidney_fad; Kidney_glygn2; Kidney_thmpp; Spleen_sprm; Spleen_fol; Spleen_for; Spleen_mi134p; Spleen_hyochol; Spleen_4abut; Spleen_srtn; Spleen_Tyr_ggn; Spleen_ascb_L; Spleen_avite1; Spleen_fad; Spleen_nadp; Brain_sprm; Brain_Lcystin; Brain_fol; Brain_pnto_R; Brain_for; Brain_pcreat; Brain_3dhcdchol; Brain_3dhchol; Brain_3dhdchol; Brain_ca3s; Brain_cdca24g; Brain_dca3s; Brain_gca3s; Brain_gcdca3s; Brain_gdca3s; Brain_gudca3s; Brain_tca3s; Brain_tcdca3s; Brain_tdca3s; Brain_thyochol; Brain_tudca3s; Brain_udca3s; Brain_CE1261; Brain_4glu56dihdind; Brain_4abut; Brain_Tyr_ggn; Brain_crvnc; Brain_fad; Brain_fe3; Brain_pydx; Brain_thmpp; Lung_akg; Lung_for; Lung_4glu56dihdind; Lung_kynate; Lung_Tyr_ggn; Lung_fad; Lung_fe3; Lung_pydx; Lung_thmpp; Muscle_ncam; Muscle_k; Muscle_for; Muscle_pcreat; Muscle_hca24g; Muscle_4glu56dihdind; Muscle_kynate; Muscle_25hvitd2; Muscle_Tyr_ggn.
Boundary reactions, cytosol, leaves the system: Muscle_ascb_L; Muscle_asp_L; Muscle_btn; Muscle_fe3; Muscle_glu_L; Muscle_gly; Muscle_retinol; Skin_melanin; Skin_sprm; Skin_taur; Skin_Lcystin; Skin_for; Skin_ts3; Skin_pcreat; Skin_na1; Skin_udca3s; Skin_4abut; Skin_srtn; Skin_kynate; Skin_fad; Skin_pydx; Adipocytes_sprm; Adipocytes_akg; Adipocytes_for; Adipocytes_na1; Adipocytes_CE1261; Adipocytes_25hvitd2; Adipocytes_coa; Retina_sprm; Retina_taur; Retina_for; Retina_pcreat; Retina_4glu56dihdind; Retina_4abut; Retina_kynate; Retina_crvnc; Retina_fad; Retina_nadp; Retina_pydx; Retina_retinol; Heart_sprm; Heart_Lcystin; Heart_fol; Heart_k; Heart_akg; Heart_pcreat; Heart_na1; Heart_thyochol; Heart_4glu56dihdind; Heart_CE1562; Heart_Tyr_ggn; Heart_avite1; Heart_btn; Heart_thf; Scord_taur; Scord_Lcystin; Scord_for; Scord_pcreat; Scord_na1; Scord_4glu56dihdind; Scord_4abut; Scord_srtn; Scord_kynate; Scord_Tyr_ggn; Scord_fad; Scord_pydx; Scord_retinol; Agland_taur; Agland_Lcystin; Agland_anth; Agland_fol; Agland_akg; Agland_pcreat; Agland_udca3s; Agland_4glu56dihdind; Agland_srtn; Agland_hista; Agland_kynate; Agland_Tyr_ggn; Agland_fad; Agland_glygn2; Agland_thmpp; Urinarybladder_sprm; Urinarybladder_taur; Urinarybladder_Lcystin; Urinarybladder_pcreat; Urinarybladder_hyochol; Urinarybladder_4glu56dihdind; Urinarybladder_hista; Urinarybladder_kynate; Urinarybladder_Tyr_ggn; Urinarybladder_fad; Urinarybladder_pydx; Urinarybladder_retfa; Urinarybladder_thmpp; Thyroidgland_sprm; Thyroidgland_taur; Thyroidgland_Lcystin; Thyroidgland_ncam; Thyroidgland_3dhchol; Thyroidgland_hista; Thyroidgland_kynate; Thyroidgland_Tyr_ggn; Thyroidgland_fe3; Thyroidgland_pydx; Thyroidgland_thmpp; Pthyroidgland_sprm; Pthyroidgland_taur; Pthyroidgland_for; Pthyroidgland_pcreat; Pthyroidgland_3dhcdchol; Pthyroidgland_4glu56dihdind; Pthyroidgland_srtn; Pthyroidgland_kynate; Pthyroidgland_Tyr_ggn; Pthyroidgland_pydx; Pthyroidgland_thmpp; Stomach_sprm; Stomach_taur; Stomach_Lcystin; Stomach_anth; Stomach_akg; Stomach_for; Stomach_pcreat; Stomach_3dhdchol; Stomach_4glu56dihdind; Stomach_srtn; Stomach_hista; Stomach_kynate; Stomach_fad; Stomach_fe3; Stomach_retinol; Stomach_thmpp; Testis_sprm; Testis_for; Testis_4glu56dihdind; Testis_fad; Testis_fe3; Testis_pydx; Testis_thmpp; Prostate_sprm; Prostate_Lcystin; Prostate_pcreat; Prostate_4glu56dihdind; Prostate_4abut; Prostate_fe3; Prostate_pydx; Prostate_retfa; Prostate_thmpp; Bcells_sprm.
Boundary reactions, cytosol, leaves the system: Bcells_taur; Bcells_Lcystin; Bcells_anth; Bcells_ncam; Bcells_for; Bcells_Tyr_ggn; Bcells_hdca; Bcells_pydx; CD4Tcells_sprm; CD4Tcells_taur; CD4Tcells_Lcystin; CD4Tcells_for; CD4Tcells_4glu56dihdind; CD4Tcells_kynate; CD4Tcells_Tyr_ggn; Nkcells_sprm; Nkcells_taur; Nkcells_for; Nkcells_4glu56dihdind; Nkcells_Tyr_ggn; Monocyte_sprm; Monocyte_taur; Monocyte_Lcystin; Monocyte_anth; Monocyte_for; Monocyte_Tyr_ggn; Monocyte_fad; Monocyte_nadp; Monocyte_retfa; Platelet_sprm; Platelet_taur; Platelet_ncam; Platelet_for; Platelet_4glu56dihdind; Platelet_Lkynr; Platelet_Tyr_ggn; Platelet_pydx; RBC_taur; RBC_Lcystin; RBC_ncam; RBC_adprbp; RBC_akg; RBC_for; RBC_mi1345p; RBC_mi134p; RBC_mi145p; RBC_mi14p; RBC_pchol_hs; RBC_4glu56dihdind; RBC_Lkynr; RBC_Tyr_ggn; RBC_ascb_L; Colon_taur; Colon_3dhlchol; Colon_lca24g; Colon_lca3g; Liver_C02712; Liver_11_cis_retfa; Liver_9_cis_retfa; Liver_avite1; Liver_btn; Liver_c226coa; Liver_chol; Liver_coa; Liver_doco13ecoa; Liver_fad; Liver_fe3; Liver_glygn2; Liver_hdca; Liver_lnlc; Liver_lnlccoa; Liver_lnlncacoa; Liver_lnlncgcoa; Liver_nad; Liver_nadp; Liver_odecoa; Liver_phyQ; Liver_pmtcoa; Liver_pydam; Liver_pydx; Liver_pydxn; Liver_retfa; Liver_retinol; Liver_stcoa; Liver_tag_hs; Liver_thf; Liver_thmpp; Liver_thmtp; Liver_tmndnc; Liver_tmndnccoa; Liver_vitd3; Gall_ncam; Gall_4abut; Gall_HC02191; Gall_HC02192; Gall_HC02193; Gall_HC02197; Gall_HC02198; Gall_c226coa; Gall_doco13ecoa; Gall_lnlccoa; Gall_lnlncacoa; Gall_lnlncgcoa; Gall_odecoa; Gall_pmtcoa; Gall_retinol; Gall_stcoa; Gall_tmndnccoa; Pancreas_kdn; Pancreas_taur; Pancreas_Lcystin; Pancreas_hista; Pancreas_c226coa; Pancreas_doco13ecoa; Pancreas_lnlccoa; Pancreas_lnlncacoa; Pancreas_lnlncgcoa; Pancreas_odecoa; Pancreas_pmtcoa; Pancreas_pydx; Pancreas_retinol; Pancreas_stcoa; Pancreas_thmpp; Pancreas_tmndnccoa; Kidney_Lcystin; Kidney_ascb_L; Kidney_c226coa; Kidney_chol; Kidney_doco13ecoa; Kidney_lnlccoa; Kidney_lnlncacoa; Kidney_lnlncgcoa; Kidney_odecoa; Kidney_pmtcoa; Kidney_stcoa; Kidney_tmndnccoa; Spleen_taur; Spleen_3dhdchol; Spleen_dopa; Spleen_c226coa; Spleen_doco13ecoa; Spleen_lnlccoa; Spleen_lnlncacoa; Spleen_lnlncgcoa; Spleen_odecoa; Spleen_pmtcoa; Spleen_stcoa; Spleen_tmndnccoa; Brain_taur; Brain_3dhlchol.
Boundary reactions, cytosol, leaves the system: Brain_lca24g; Brain_lca3s; Brain_c226coa; Brain_chol; Brain_doco13ecoa; Brain_lnlccoa; Brain_lnlncacoa; Brain_lnlncgcoa; Brain_odecoa; Brain_pmtcoa; Brain_stcoa; Brain_thf; Brain_tmndnccoa; Lung_kdn; Lung_taur; Lung_c226coa; Lung_doco13ecoa; Lung_lnlccoa; Lung_lnlncacoa; Lung_lnlncgcoa; Lung_odecoa; Lung_pmtcoa; Lung_stcoa; Lung_tmndnccoa; Muscle_c226coa; Muscle_chol; Muscle_doco13ecoa; Muscle_glygn2; Muscle_lnlccoa; Muscle_lnlncacoa; Muscle_lnlncgcoa; Muscle_odecoa; Muscle_pmtcoa; Muscle_pydx; Muscle_stcoa; Muscle_thf; Muscle_thmpp; Muscle_tmndnccoa; Muscle_vitd3; Skin_c226coa; Skin_doco13ecoa; Skin_lnlccoa; Skin_lnlncacoa; Skin_lnlncgcoa; Skin_odecoa; Skin_pmtcoa; Skin_stcoa; Skin_tmndnccoa; Skin_vitd3; Adipocytes_taur; Adipocytes_avite1; Adipocytes_c226coa; Adipocytes_doco13ecoa; Adipocytes_hdca; Adipocytes_lnlc; Adipocytes_lnlccoa; Adipocytes_lnlncacoa; Adipocytes_lnlncgcoa; Adipocytes_odecoa; Adipocytes_phyQ; Adipocytes_pmtcoa; Adipocytes_stcoa; Adipocytes_tag_hs; Adipocytes_tmndnc; Adipocytes_tmndnccoa; Adipocytes_vitd3; Retina_na1; Retina_c226coa; Retina_doco13ecoa; Retina_lnlccoa; Retina_lnlncacoa; Retina_lnlncgcoa; Retina_odecoa; Retina_pmtcoa; Retina_stcoa; Retina_tmndnccoa; Heart_for; Heart_ascb_L; Heart_c226coa; Heart_chol; Heart_doco13ecoa; Heart_lnlccoa; Heart_lnlncacoa; Heart_lnlncgcoa; Heart_odecoa; Heart_pmtcoa; Heart_stcoa; Heart_tmndnccoa; Scord_c226coa; Scord_doco13ecoa; Scord_lnlccoa; Scord_lnlncacoa; Scord_lnlncgcoa; Scord_odecoa; Scord_pmtcoa; Scord_stcoa; Scord_tmndnccoa; Agland_sprm; Agland_for; Agland_3dhdchol; Agland_Lkynr; Agland_c226coa; Agland_doco13ecoa; Agland_lnlccoa; Agland_lnlncacoa; Agland_lnlncgcoa; Agland_odecoa; Agland_pmtcoa; Agland_stcoa; Agland_tmndnccoa; Urinarybladder_for; Urinarybladder_3dhchol; Urinarybladder_c226coa; Urinarybladder_doco13ecoa; Urinarybladder_lnlccoa; Urinarybladder_lnlncacoa; Urinarybladder_lnlncgcoa; Urinarybladder_odecoa; Urinarybladder_pmtcoa; Urinarybladder_stcoa; Urinarybladder_tmndnccoa; Thyroidgland_kdn; Thyroidgland_mi134p; Thyroidgland_3dhcdchol; Thyroidgland_c226coa; Thyroidgland_doco13ecoa; Thyroidgland_fad; Thyroidgland_lnlccoa; Thyroidgland_lnlncacoa; Thyroidgland_lnlncgcoa; Thyroidgland_odecoa; Thyroidgland_pmtcoa; Thyroidgland_stcoa; Thyroidgland_tmndnccoa; Pthyroidgland_Lcystin; Pthyroidgland_3dhchol; Pthyroidgland_c226coa; Pthyroidgland_doco13ecoa; Pthyroidgland_lnlccoa; Pthyroidgland_lnlncacoa; Pthyroidgland_lnlncgcoa; Pthyroidgland_odecoa; Pthyroidgland_pmtcoa; Pthyroidgland_stcoa; Pthyroidgland_tmndnccoa; Stomach_3dhlchol; Stomach_c226coa; Stomach_doco13ecoa; Stomach_lnlccoa; Stomach_lnlncacoa.
Boundary reactions, cytosol, leaves the system: Stomach_lnlncgcoa; Stomach_odecoa; Stomach_pmtcoa; Stomach_stcoa; Stomach_tmndnccoa; Testis_4abut; Testis_c226coa; Testis_doco13ecoa; Testis_lnlccoa; Testis_lnlncacoa; Testis_lnlncgcoa; Testis_odecoa; Testis_pmtcoa; Testis_stcoa; Testis_tmndnccoa; Prostate_for; Prostate_12dhchol; Prostate_7dhcdchol; Prostate_7dhchol; Prostate_coprost; Prostate_icdchol; Prostate_isochol; Prostate_uchol; Prostate_c226coa; Prostate_doco13ecoa; Prostate_lnlccoa; Prostate_lnlncacoa; Prostate_lnlncgcoa; Prostate_odecoa; Prostate_pmtcoa; Prostate_retinol; Prostate_stcoa; Prostate_tmndnccoa; Bcells_kdn; Bcells_c226coa; Bcells_doco13ecoa; Bcells_lnlccoa; Bcells_lnlncacoa; Bcells_lnlncgcoa; Bcells_odecoa; Bcells_pmtcoa; Bcells_stcoa; Bcells_tmndnccoa; CD4Tcells_ncam; CD4Tcells_c226coa; CD4Tcells_doco13ecoa; CD4Tcells_fad; CD4Tcells_lnlccoa; CD4Tcells_lnlncacoa; CD4Tcells_lnlncgcoa; CD4Tcells_odecoa; CD4Tcells_pmtcoa; CD4Tcells_stcoa; CD4Tcells_tmndnccoa; Nkcells_kdn; Nkcells_ncam; Nkcells_c226coa; Nkcells_doco13ecoa; Nkcells_lnlccoa; Nkcells_lnlncacoa; Nkcells_lnlncgcoa; Nkcells_odecoa; Nkcells_pmtcoa; Nkcells_stcoa; Nkcells_tmndnccoa; Monocyte_c226coa; Monocyte_doco13ecoa; Monocyte_lnlccoa; Monocyte_lnlncacoa; Monocyte_lnlncgcoa; Monocyte_odecoa; Monocyte_pmtcoa; Monocyte_stcoa; Monocyte_tmndnccoa; Platelet_kdn; Platelet_c226coa; Platelet_doco13ecoa; Platelet_lnlccoa; Platelet_lnlncacoa; Platelet_lnlncgcoa; Platelet_odecoa; Platelet_pmtcoa; Platelet_stcoa; Platelet_tmndnccoa; RBC_c226coa; RBC_doco13ecoa; RBC_glygn2; RBC_lnlccoa; RBC_lnlncacoa; RBC_lnlncgcoa; RBC_odecoa; RBC_pmtcoa; RBC_stcoa; RBC_thf; RBC_tmndnccoa; Brain_cdca3g; Brain_lca3g; Brain_hdca6g; Brain_hdca24g; Brain_dca3g; Brain_dca24g; Brain_hca6g; Brain_hca24g; Brain_xol24oh24g; Gall_12dhchol; Gall_7dhchol; Gall_7dhcdchol; Gall_uchol; Gall_HC02194; Gall_3dhchol; Gall_3dhcdchol; Gall_isochol; Gall_icdchol; Gall_coprost; Gall_cdca24g; Gall_cdca3g; Gall_lca24g; Gall_lca3g; Gall_hdca6g; Gall_hdca24g; Gall_dca3g; Gall_dca24g; Gall_hca6g; Gall_hca24g; Gall_xol24oh24g; Gall_thyochol; Gall_hyochol; Gall_3dhdchol; Gall_3dhlchol; Gall_ca3s; Gall_HC02220; Gall_dca3s; Gall_lca3s; Gall_udca3s; Gall_tca3s; Gall_tcdca3s; Gall_tdca3s; Gall_tudca3s; Gall_gca3s; Gall_gcdca3s; Gall_gdca3s; Gall_gudca3s; Gall_xol24oh24g3s; Gall_xol24oh3s; Muscle_protein; Brain_4abut; Brain_dopa; Brain_srtn; Brain_adrnl; Brain_ach.
Boundary reactions, cytosol, leaves the system: Brain_hista; Brain_kynate; Brain_nrpphr; Brain_tym; Brain_Lkynr; Liver_avite2; Muscle_his_L; Muscle_ile_L; Muscle_leu_L; Muscle_lys_L; Muscle_met_L; Muscle_phe_L; Muscle_thr_L; Muscle_trp_L; Muscle_val_L; Muscle_ala_L; Muscle_arg_L; Muscle_cys_L; Muscle_gln_L; Muscle_pro_L; Muscle_ser_L; Muscle_tyr_L; Adipocytes_avite2; Adipocytes_tag_hs.
Boundary reactions, mitochondrion, leaves the system: sIEC_datp; sIEC_dgtp; sIEC_dttp; Colon_datp; Colon_dctp; Colon_dgtp; Colon_dttp; Colon_thm; Colon_btn; Liver_datp; Liver_dctp; Liver_dgtp; Liver_dttp; Liver_1a2425thvitd2; Gall_datp; Gall_dctp; Gall_dgtp; Gall_dttp; Gall_4hpro_LT; Pancreas_datp; Pancreas_dctp; Pancreas_dgtp; Pancreas_dttp; Pancreas_4hpro_LT; Kidney_datp; Kidney_dctp; Kidney_dgtp; Kidney_dttp; Spleen_datp; Spleen_dctp; Spleen_dgtp; Spleen_dttp; Spleen_4hpro_LT; Spleen_thm; Brain_datp; Brain_dctp; Brain_dgtp; Brain_dttp; Brain_4hpro_LT; Brain_btn; Lung_datp; Lung_dctp; Lung_dgtp; Lung_dttp; Lung_4hpro_LT; Muscle_datp; Muscle_dctp; Muscle_dgtp; Muscle_dttp; Skin_datp; Skin_dctp; Skin_dgtp; Skin_dttp; Skin_4hpro_LT; Adipocytes_datp; Adipocytes_dctp; Adipocytes_dgtp; Adipocytes_dttp; Adipocytes_4hpro_LT; Retina_4hpro_LT; Heart_datp; Heart_dctp; Heart_dgtp; Heart_dttp; Scord_datp; Scord_dctp; Scord_dgtp; Scord_dttp; Agland_datp; Agland_dctp; Agland_dgtp; Agland_dttp; Agland_4hpro_LT; Urinarybladder_datp; Urinarybladder_dctp; Urinarybladder_dgtp; Urinarybladder_dttp; Urinarybladder_4hpro_LT; Thyroidgland_datp; Thyroidgland_dctp; Thyroidgland_dgtp; Thyroidgland_dttp; Thyroidgland_4hpro_LT; Pthyroidgland_datp; Pthyroidgland_dctp; Pthyroidgland_dgtp; Pthyroidgland_dttp; Pthyroidgland_4hpro_LT; Stomach_datp; Stomach_dctp; Stomach_dgtp; Stomach_dttp; Stomach_4hpro_LT; Testis_datp; Testis_dctp; Testis_dgtp; Testis_dttp; Testis_4hpro_LT; Prostate_datp; Prostate_dctp; Prostate_dgtp; Prostate_dttp; Prostate_4hpro_LT; Bcells_datp; Bcells_dctp; Bcells_dgtp; Bcells_dttp; CD4Tcells_datp; CD4Tcells_dctp; CD4Tcells_dgtp; CD4Tcells_dttp; Nkcells_datp; Nkcells_dctp; Nkcells_dgtp; Nkcells_dttp; Monocyte_datp; Monocyte_dctp; Monocyte_dgtp; Monocyte_dttp; Platelet_datp; Platelet_dctp; Platelet_dgtp; Platelet_dttp; Colon_cbl2.
Boundary reactions, cytosol, both ways: sIEC_5HPET.
Boundary reactions, luSI, both ways: gum; psyl.
Boundary reactions, Golgi apparatus, leaves the system: Colon_dsT_antigen; Colon_sTn_antigen; Colon_k; Liver_gncore2; Gall_sTn_antigen; Gall_k; Gall_na1; Pancreas_k; Kidney_sTn_antigen; Kidney_na1; Spleen_dsT_antigen; Spleen_sTn_antigen; Spleen_gd3_hs; Brain_gncore2; Brain_sTn_antigen; Brain_na1; Lung_sTn_antigen; Muscle_gncore2; Muscle_na1; Skin_gncore2; Skin_sTn_antigen; Skin_k; Adipocytes_sTn_antigen; Adipocytes_gd3_hs; Retina_na1; Heart_dsT_antigen; Heart_sTn_antigen; Heart_gd3_hs; Scord_core5; Scord_sTn_antigen; Scord_k; Agland_gncore2; Agland_sTn_antigen; Urinarybladder_dsT_antigen; Urinarybladder_sTn_antigen; Urinarybladder_gd3_hs; Urinarybladder_na1; Thyroidgland_sTn_antigen; Thyroidgland_na1; Pthyroidgland_gncore2; Pthyroidgland_sTn_antigen; Pthyroidgland_gd3_hs; Pthyroidgland_na1; Stomach_gncore2; Stomach_sTn_antigen; Stomach_k; Testis_gncore2; Testis_sTn_antigen; Testis_na1; Prostate_na1; Bcells_T_antigen; Bcells_k; CD4Tcells_sTn_antigen; Nkcells_sTn_antigen; Monocyte_sTn_antigen; Platelet_sTn_antigen; Colon_na1; Gall_gncore2; Kidney_T_antigen; Brain_k; Lung_gncore2; Skin_na1; Retina_k; Scord_na1; Urinarybladder_gncore2; Urinarybladder_k; Thyroidgland_gncore2; Stomach_gd3_hs; CD4Tcells_gd3_hs.
Boundary reactions, endoplasmic reticulum, both ways: Colon_Ser_Gly_Ala_X_Gly; Liver_Ser_Gly_Ala_X_Gly; Gall_Ser_Gly_Ala_X_Gly; Spleen_Ser_Gly_Ala_X_Gly; Brain_Ser_Gly_Ala_X_Gly; Lung_Ser_Gly_Ala_X_Gly; Muscle_Ser_Gly_Ala_X_Gly; Adipocytes_Ser_Gly_Ala_X_Gly; Retina_Ser_Gly_Ala_X_Gly; Heart_Ser_Gly_Ala_X_Gly; Urinarybladder_Ser_Gly_Ala_X_Gly; Thyroidgland_Ser_Gly_Ala_X_Gly; Pthyroidgland_Ser_Gly_Ala_X_Gly; Stomach_Ser_Gly_Ala_X_Gly; Bcells_Ser_Gly_Ala_X_Gly; CD4Tcells_Ser_Gly_Ala_X_Gly; Nkcells_Ser_Gly_Ala_X_Gly; Monocyte_Ser_Gly_Ala_X_Gly; Platelet_Ser_Gly_Ala_X_Gly.
Boundary reactions, fe, leaves the system: 2425dhvitd3; 2m3hvac; 3aib; 3bcrn; 3ddcrn; 3deccrn; 3hdececrn; 3hexdcrn; 3ivcrn; 3mox4hoxm; 3octdec2crn; 3octdeccrn; 3tdcrn; 3tetd7ecoacrn; 3thexddcoacrn; 3ttetddcoacrn; C04849; C06314; CE2047; CE2209; acgam; bildglcur; bilirub; c10crn; c10dc; c12dc; c16dc; c3dc; c4crn; c4dc; c51crn; c5dc; c6crn; c6dc; c8crn; c8dc; cynt; dolichol_L; DTMP C10H13N2O8P; DTTP C10H13N2O14P3; eic21114tr; estriol; estroneglc; fuc_L; glgchlo; gltcho; gltdechol; gumdchac; gumgchol; gumtchol; ivcrn; ksii_core2; O2; P-Cresol; pcrn; pectindchac; pectingchol; pectintchol; prpp; psylchol; psyltchol; psyltdechol; thexdd; vitd3; xoltri24; 11_cis_retfa; 11docrtsl; 11docrtstrn; 12HPET; 12harachd; 12ppd_R; 13_cis_retn; 13_cis_retnglc; 13dampp; 15HPET; 15kprostgf2; 18harachd; 1a25dhvitd2; 1mncam; 21hprgnlone; 25hvitd3; 2h3mv; 2hb; 2hiv; 2hyoxplac; 2m3hbu; 2mcit; 2obut; 2oxoadp; 2pg; 34dhoxmand; 34dhoxpeg; 34dhpe; 34dhpha; 34dhphe; 34hpl; 34hpp; 35cgmp; 3aib_D; 3dhcdchol; 3dhchol; 3dhdchol; 3h3mglt; 3hadpac; 3hanthrn; 3hivac; 3hmp; 3hpp; 3hpppn; 3hpppnohgluc; 3mglutac; 3mglutr; 3mhis; 3mlda; 3mob; 3mop; 3moxtyr; 3mtp; 3ohglutac; 3ohsebac; 3ohsubac; 3pg; 3uib; 4aabutn; 4abut; 4abutn; 4glu56dihdind; 4hbz; 4hphac; 4hpro_LT; 4mop; 4mptnl; 4ohbut; 4pyrdx; 56dthm; 56dura; 5HPET; 5adtststerone; 5adtststeroneglc; 5adtststerones; 5aop; 5cysdopa; 5cysgly34dhphe; 5eipenc; 5hoxindoa; 5htrp; 5mta; 5mthf; 5ohhexa; 5oxpro.
Boundary reactions, fe, leaves the system: 6htststerone; 7dhchsterol; 7klitchol; 9_cis_retfa; C02356; C02470; C02528; C02712; C04717; C05298; C05299; C05300; C05301; C05302; C05767; C05770; C06315; C09642; C10164; C11695; C13856; C14768; C14769; C14770; C14771; C14825; CE0074; CE0737; CE0955; CE1243; CE1261; CE1310; CE1401; CE1447; CE1556; CE1617; CE1918; CE1935; CE1936; CE1939; CE1940; CE1943; CE2026; CE2028; CE2172; CE2176; CE2510; CE2705; eidi1114ac; CE4890; CE4968; CE4969; CE4970; CE5025; CE5026; CE5304; CE5629; CE6031; CE6205; CE7082; CE7083; CE7085; CE7172; HC00250; HC00342; HC00900; HC01444; HC02020; HC02180; HC02194; HC02195; HC02196; HC02203; HC02205; HC02207; HC02213; HC02220; L2aadp; Lcyst; Lhcystin; Lkynr; Lpipecol; M01111; M01966; M01989; N1aspmd; Nacasp; Rtotal; Rtotal2; T4hcinnm; Tyr_ggn; aact; abt; abt_D; ac; acac; acald; Acetone; acgal; acglu; acgly; ach; achom_L; acile_L; acleu_L; aclys; acmana; acnam; acrn; acthr_L; actyr; ade; adn; adpac; adpoh; adrnl; agm; ahcys; aicar; akg; ala_B; ala_D; ala_L; aldstrn; alltn; amet; ametam; and19one; andrstandn; andrstndn; andrstrn; andrstrnglc; anth; aprgstrn; arab_L; arach; arachd; aracheth; arg_L; argsuc; ascb_L; asn_L; asp_L; avite1; bglc; bhb; bilglcur; biliverd; btn; but.
Boundary reactions, fe, leaves the system: ca24g; ca3s; cala; CAMP C10H11N5O6P; caproic; carn; cbasp; cdca24g; cdca3g; cgly; chol; cholate; cholp; chsterol; chsterols; cit; citr_L; Carbon monoxide; CO2; core4; core5; core7; core8; cortsn; creat; crn; crtn; crtsl; crtstrn; crvnc; csn; cspg_a; cspg_b; cspg_c; cspg_d; cspg_e; cys_L; cysam; cyst_L; cytd; dad_2; dca24g; dca3g; dca3s; dchac; DCMP C9H12N3O7P; dcyt; ddca; ddeccrn; dgchol; dgsn; dha; dhap; dhbpt; dhcholestanate; dhdascb; dhea; dheas; didecaeth; diholineth; din; dmgly; doco13ac; docohxeth; docteteth; dodecanac; dopa; dopa3glcur; dopa4glcur; dopa4sf; dopasf; dpcoa; drib; dsT_antigen; dsmsterol; duri; dxtrn; eandrstrn; elaid; elaidcrn; estradiol; estradiolglc; estriolglc; estrone; estrones; etha; ethamp; ethmalac; etoh; f1a; Flavin adenine dinucleotide oxidized; fald; fdp; fe2; fe3; FMN C17H19N4O9P; fol; for; forglu; fru; fum; g3pc; gal; galt; gam; gca3s; gcdca3s; gchola; gdca3s; glc_D; glcn; glcr; glcur; gln_L; glu_L; gluala; glucys; glutcon; glx; gly; glyald; glyb; glyc; glyc2p; glyc3p; glyc_R; glyc_S; glyclt; glygn2; glygn4; glygn5; glyleu; glyphe; glypro; gncore1; gncore2; gsn; gthox; gthrd; gua; gudac; gudca3s; gum; H+; H2O; h2o2; hLkynr; ha; ha_pre1; hca24g.
Boundary reactions, fe, leaves the system: hca6g; hco3; hcys_L; hdca; hdcecrn; hdd2crn; hepdeceth; hestratriol; hexdeceeth; hexdiac; hexdtr; hexgly; hgentis; his_L; hista; hmcarn; hmcr; hom_L; homoval; hspg; hxa; hxan; hxcoa; hyochol; hyptaur; icit; idour; ile_L; im4ac; IMP C10H11N4O8P; ind3ac; inost; ins; k; ksii_core4; kynate; lac_D; lac_L; lanost; lcts; leu_L; leuktrA4; leuktrB4; leuktrB4wcooh; leuktrB4woh; leuktrC4; leuktrD4; leuktrE4; leuktrF4; leuleu; lineth; lneldc; lneldccrn; lnlc; lnlccrn; lnlnca; lnlncg; lthstrl; lys_L; mal_L; malt; malthx; malttr; maltttr; man; meoh; mepi; mercplaccys; met_L; methsucc; mev_R; mhista; mi1p_D; mlthf; mma; mqn7; mqn8; mthgxl; mvlac; n8aspmd; Sodium; nac; nacvanala; ncam; Ammonium; nicrnt; no; no2; normete_L; nrpphr; nrpphrsf; nrvnc; nwharg; Superoxide anion; oaa; ocdca; ocdcea; odecrn; oleth; orn; orot; orot5p; oxa; pac; pan4p; pcreat; pect; pendecaeth; pep; phacgly; phe_L; pheacgln; pheacgly; pheme; phlac; phpyr; phyQ; Phosphate; pmeth; pmtcrn; pnto_R; ppa; ppbng; Diphosphate; ppiogly; ppp9; prgnlone; prgnlones; prgstrn; pro_L; progly; prostgd2; prostge2; prostgf2; prostgh2; prostgi2; pser_L; psyl; ptrc; ptth; pydam; pydx; pydx5p; pydxn; pyr; q10; q10h2; quln; rbt; retfa.
Boundary reactions, fe, leaves the system: retinal; retinol; retinol_9_cis; retinol_cis_11; retn; retnglc; rib_D; ribflv; sTn_antigen; saccrp_L; sbt_D; sebacid; ser_L; slfcys; sl_L; so3; so4; sph1p; sphgn; sphings; sphs1p; spmd; sprm; sql; srtn; stcrn; steeth; strch1; strch2; strdnc; subeac; subgly; sucaceto; succ; sucr; sucsal; taur; tca3s; tcdca3s; tchola; tdca3s; tdchola; tdechola; tetdecaeth; thbpt; thcholstoic; thf; thm; thmmp; thmtp; thr_L; thrnt; thym; thymd; thyochol; tiggly; tmndnc; tre; trideceth; trp_L; trypta; tststerone; tststeroneglc; tststerones; tsul; ttdca; ttdcea; ttdcrn; tudca3s; txa2; txb2; tym; tymsf; tyr_L; udca3s; UDP C9H11N2O12P2; udpglcur; UMP C9H11N2O9P; ura; Urate C5H4N4O3; urcan; Urea CH4N2O; uri; val_L; vanillac; wharachd; whtststerone; xan; xmp; xol24oh; xol25oh; xol27oh; xol7ah3; xol7aone; xoldiolone; xoltri25; xoltri27; xtsn; xyl_D; xylt; xylu_D; xylu_L; 12dgr180; 12ppd_S; 13ppd; 15dap; 26dap_M; 2ddglcn; 2dmmq8; 2mbut; 2omfuc; 2omxyl; 3ddlhept; 3hphac; 4abz; 4hoxpacd; 4mcat; 5aptn; Cit_Mg; HC00319; Ser_Thr; T_antigen; Tn_antigen; acerA; acgalglcur; acgalidour2s; acgalidour; actn_R; adocbl; adpcbl; alaasp; alagln; alaglu; alagly; alahis; alaleu; alathr; AMP C10H12N5O7P; amylopect900; amylose300; apio_D; arab_D; arabinan101; arabinogal; arabinoxyl; arabttr; arbt; arsenb; aso3; aso4.
Boundary reactions, fe, leaves the system: btd_RR; btoh; butso3; ca2; cbl1; cbl2; cd2; cellb; cellul; ch4; ch4s; chols; chor; chtbs; cinnm; cl; Co2+; core2; core3; core6; cro4; cspg_a_degr; cspg_ab_rest; cspg_b_degr; cspg_c_degr; cspg_c_rest; ctbt; cu2; DATP C10H12N5O12P3; dextran40; Dextrin C12H20O10; dhcinnm; dhpppn; dms; dmso; ethso3; fecrm; fuc1p_L; g6p; galct_D; galctn_D; galmannan; galur; gam26s; gbbtn; gcald; glcmannan; glutar; glyasn; glyasp; glycys; glygln; glyglu; glymet; glytyr; h2; h2s; ha_deg1; hexs; hg2; homogal; hspg_degr_10; hspg_degr_11; hspg_degr_12; hspg_degr_13; hspg_degr_14; hspg_degr_15; hspg_degr_1; hspg_degr_2; hspg_degr_3; hspg_degr_4; hspg_degr_5; hspg_degr_6; hspg_degr_7; hspg_degr_8; hspg_degr_9; hspg_rest; idon_L; Indole; inulin; isetac; isobut; isocapr; isoval; ispre; kdo; kesto; kestopt; kestottr; levan1000; levanb; levanttr; levantttr; lichn; lmn2; lmn30; lyx_L; man6p; Mannan C6H10O5; mantr; melib; met_D; metala; metsox_R_L; metsox_S_L; mg2; mn2; mnl; mobd; MOPS C7H14NO4S; mso3; n2; n2o; ni2; NMN C11H14N2O8P; no3; Pb; pecticgal; ph2s; phppa; pime; pppn; pullulan1200; q8; raffin; rhamnogalurII; rhamnogalurI; rmn; sT_antigen; salcn; sel; selni; ser_D; sheme; starch1200; stys; sulfac; tet; tma; tmao; xylan; xyluglc; zn2; asp_D; pchol_hs; tag_hs; xolest2_hs; dag_hs; hdcea; octa.
Boundary reactions, fe, leaves the system: pe_hs; ak2lgchol_hs; bz; dmhptcrn; mqn10; mqn11; mqn9; 12dhchol; 35diotyr; 3dhlchol; 3ityr_L; 4tmeabutn; 5a2opntn; 5fthf; 5g2oxpt; 7dhcdchol; 7dhchol; C04805; C05957; C14826; CE2934; HC02191; HC02192; HC02193; HC02197; HC02198; HC02202; HC02204; HC02206; Rtotal3; acorn; adrn; antipyrene; apnnox; appnn; arg_D; bgly; caro; clpnd; coke; coprost; cyan; dca; dcsptn1; dlnlcg; dmantipyrine; docosac; docosdiac; ebastine; ebastineoh; egme; eicostet; galam; hexc; hpdca; i; icdchol; isochol; lca3s; lgnc; orn_D; phyt; prostge1; ptdca; s2l2n2m2m; tethex3; tetpent3; tetpent6; tettet6; thyox_L; tmlys; triodthy; uchol; vacc; HC00822; chtn; prist; sphmyln1825_hs; 10fthf; 10fthf5glu; 10fthf6glu; 10fthf7glu; 12dgr120; 1a25dhvitd3; 23cump; 2425dhvitd2; 25hvitd2; 3 UMP C9H11N2O9P; 4nph; 5dhf; 5thf; 6dhf; 6thf; 7dhf; 7ohocata; 7thf; CE1925; CE1926; CE1950; CE2049; CE2250; CE2838; CE2839; CE2915; CE2916; CE2917; CE4633; CE4722; CE4723; CE4724; CE4877; CE4881; CE5786; CE5787; CE5788; CE5789; CE5791; CE5797; CE5798; CE5853; CE5854; CE5867; CE5868; CE5869; CE7096; HC00004; HC00005; HC00006; HC00007; HC00008; HC00009; isomal; HC00955; HC01104; HC01361; HC01440; HC01441; HC01446; HC01577; HC01609; cpppg1; HC01700; HC02160; HC02161; Lcystin; ADP C10H12N5O10P2; adprbp; adprib; ahdt; alaala.
Boundary reactions, fe, leaves the system: aqcobal; arachcoa; avite2; biocyt; bvite; CDP C9H12N3O11P2; cdpea; CMP C9H12N3O8P; cmpacna; Coenzyme A; DGMP C10H12N5O7P; DGTP C10H12N5O13P3; dhf; DTDP C10H13N2O11P2; g1p; GDP C10H12N5O11P2; glygly; glysar; GMP C10H12N5O8P; hpdece; IDP C10H11N4O11P2; ksi; ksi_deg1; lca24g; lca3g; leugly; malcoa; malthp; maltpt; n2m2nmasn; Nicotinamide adenine dinucleotide; Nicotinamide adenine dinucleotide phosphate; pcs; s2l2fn2m2masn; s2l2n2m2masn; sarcs; tagat_D; tcynt; triodthysuf; udpg; udpgal; yvite; crm_hs; ga1_hs; galgluside_hs; gd1c_hs; gd3_hs; gluside_hs; gm1_hs; gq1b_hs; pglyc_hs; ps_hs; spc_hs; xolest182_hs; xolest205_hs; xolest226_hs; Colon_biomass; sIEC_biomass; Stomach_biomass; glycogenb; CE4843; lpam; alaargcys; alaarggly; alaasnleu; alaglylys; alahisala; alalysthr; argalaala; argalaphe; argalathr; argarg; argarglys; argargmet; argcysgly; argcysser; arggluglu; argglupro; argglygly; arghisthr; argleuphe; arglysasp; argphearg; argpromet; argprothr; argserser; Argtyrval; argvalcys; argvaltrp; asnasnarg; asncyscys; asnmetpro; asnpheasp; asnphecys; asntyrgly; asntyrphe; asntyrthr; aspalaarg; aspasnglu; aspglu; aspglupro; aspglutrp; asphiscys; asphispro; asplysglu; asplyshis; aspmetasp; aspprolys; aspvalasn; cysasnmet; cysaspphe; cyscys; cysglnmet; cysgluhis; cysglutrp; cysleuthr; cyssermet; cystyrasn; glnasngln; glnhishis; glnhislys; glnlyslys; glnlystrp; glnproglu; glntrpglu; glntyrleu; gluargleu; gluasnleu; gluglu; gluilelys; gluleu; glumet; glumethis; gluthr; gluthrlys; glutrpala; glyhisasn; glyhislys; glylyscys; glylysphe; glytyrlys; glyvalhis; hisargcys; hisargser; hisasp; hiscyscys; hisglnala; hisglu; hisglugln; hisglylys.